Glycolysis / Gluconeogenesis in Mycoplasmoides pneumoniae M29
Subsystem of 1441379.3 (emmamglass/Bacterial_Pathogens_GENRE_Database), a genome-scale metabolic model of Mycoplasmoides pneumoniae M29. It holds 18 reactions and 16 genes.
The model file names no subsystems; reactions are grouped by the subsystem or pathway that their identifiers have in BiGG, VMH, KEGG or MetaCyc, so a group may be only a fragment of its pathway.
Gene identifiers with a prefix, such as mpn:MPN628, appear to be sequence matches in KEGG and can belong to other species.

1. 2-Phospho-D-glycerate 2,3-phosphomutase, EC 5.4.2.1, 5.4.2.11, 5.4.2.12
   3-Phosphoglycerate <=> 2-Phospho-D-glycerate  (cytosol)
   Genes: mpn:MPN628

2. 14-3-2-protein, EC 4.2.1.11
   2-Phospho-D-glycerate <=> H2O + Phosphoenolpyruvate  (cytosol)
   Genes: mpn:MPN606

3. ATP:pyruvate 2-O-phosphotransferase, EC 2.7.1.40
   ADP + Phosphoenolpyruvate + H+ <=> ATP + Pyruvate  (cytosol)
   Genes: mpn:MPN303

4. (S)-Lactate:NAD+ oxidoreductase, EC 1.1.1.27
   L-Lactate + NAD <=> NADH + Pyruvate + H+  (cytosol)
   Genes: mpj:MPNE_0786

5. pyruvate dehydrogenase E1 component alpha subunit, EC 1.2.4.1, 2.2.1.6, 4.1.1.1
   Pyruvate + TPP + H+ => 2-Hydroxyethyl-ThPP + CO2  (cytosol)
   Genes: mpn:MPN393 or mpn:MPN392

6. 2-(alpha-Hydroxyethyl)thiamine diphosphate:lipoamide, EC 1.2.4.1
   Lipoamide + 2-Hydroxyethyl-ThPP <=> TPP + S-Acetyldihydrolipoamide  (cytosol)
   Genes: mpn:MPN393 or mpn:MPN392

7. DIHYDLIPACETRANS-RXN, EC 2.3.1.12
   Dihydrolipoamide + Acetyl-CoA <=> S-Acetyldihydrolipoamide + CoA  (cytosol)
   Genes: mpn:MPN391

8. Glucose-6-Phosphate Isomerase, EC 5.1.3.15, 5.3.1.9
   D-glucose-6-phosphate <=> beta-D-Glucose 6-phosphate  (cytosol)
   Genes: mpn:MPN250

9. Glucose-6-Phosphate Isomerase, EC 5.3.1.9
   beta-D-Glucose 6-phosphate <=> D-fructose-6-phosphate  (cytosol)
   Genes: mpn:MPN250

10. 3-PGK, EC 2.7.2.3
   ATP + 3-Phosphoglycerate <=> ADP + 1,3-Bisphospho-D-glycerate  (cytosol)
   Genes: mpn:MPN429

11. 3-phosphoglyceraldehyde dehydrogenase, EC 1.2.1.12, 1.2.1.59
   NAD + Phosphate + Glyceraldehyde3-phosphate <=> 1,3-Bisphospho-D-glycerate + NADH + H+  (cytosol)
   Genes: mpn:MPN430

12. Enzyme N6-(Dihydrolipoyl)Lysine:Nad+ Oxidoreductase; Dihydrolipoyl Dehydrogenase, EC 1.8.1.4
   Dihydrolipoamide-E + NAD <=> Enzyme N6-(lipoyl)lysine + NADH + H+  (cytosol)
   Genes: mpn:MPN390

13. Protein-N(pai)-phosphohistidine:sugar N(pai)-phosphotransferase, EC 2.7.1.69
   ALPHA-D-GLUCOSE + Protein N-pros-phosphohistidine <=> Protein histidine + 6-O-phosphonato-alpha-D-glucopyranose  (cytosol)
   Genes: mpm:MPNA2070

14. RXN-6182, EC 5.3.1.9
   6-O-phosphonato-alpha-D-glucopyranose <=> 6-O-phosphonato-beta-D-fructofuranose  (cytosol)
   Genes: mpn:MPN250

15. 6-phosphofructokinase, EC 2.7.1.11
   ATP + 6-O-phosphonato-beta-D-fructofuranose <=> ADP + H+ + 1,6-di-O-phosphonato-beta-D-fructofuranose  (cytosol)
   Genes: mpn:MPN302

16. 1,6-Diphosphofructose aldolase, EC 4.1.2.13
   1,6-di-O-phosphonato-beta-D-fructofuranose <=> Glycerone-phosphate + Glyceraldehyde3-phosphate  (cytosol)
   Genes: mpn:MPN025

17. Triosephosphate Isomerase, EC 5.3.1.1
   Glyceraldehyde3-phosphate <=> Glycerone-phosphate  (cytosol)
   Genes: mpn:MPN629

18. ALCOHOL-DEHYDROG-RXN, EC 1.1.1.1, 1.1.1.71
   Ethanol + NAD <=> NADH + H+ + Acetaldehyde  (cytosol)
   Genes: phb:HYN04_09505